Pyruvate metabolism;Glyoxylate metabolism in an organism or community that the file does not name
Subsystem of BiGG (Jingyi-Cai/OptME), a genome-scale metabolic model of an organism or community that the file does not name. It holds 3 reactions.
The model file names no subsystems; reactions are grouped by the subsystem or pathway that their identifiers have in BiGG, VMH, KEGG or MetaCyc, so a group may be only a fragment of its pathway.

reaction | equation | compartment | EC | gene rule | PMID
(FeFe)-hydrogenase, cytoplasm | 2 Reduced ferredoxin <-> 2 Oxidized ferredoxin + Hydrogen + 2 H+ | cytosol | 1.12.7.2, 1.12.99.- | - | -
(FeFe)-hydrogenase, mitochondria | 2 Reduced ferredoxin <-> 2 Oxidized ferredoxin + Hydrogen + 2 H+ | mitochondrion | 1.12.7.2, 1.12.99.- | - | -
(FeFe)-hydrogenase, chloroplast | 2 Reduced ferredoxin <-> 2 Oxidized ferredoxin + Hydrogen + 2 H+ | chloroplast | 1.12.7.2, 1.12.99.- | - | -